Cobalamin transport and metabolism - Magnetospirillum sp. ME-1
KEGG pathway magn04980
Organism: Magnetospirillum sp. ME-1 (Prokaryotes > Bacteria > Alphaproteobacteria > Magnetospirillum)
Genes are placed on KEGG's reference pathway by orthology. The organism may not use every step.
Class: Organismal Systems > Digestive system

[Interactions and regulation (reference wiring, genes placed by orthology)]
Key: -> activation, -| inhibition, => induced expression, =| repressed expression, --- binding, -+- dissociation, ..> indirect effect, -/- lost interaction, ... state change.
WV31_15315 [MMAB] -> Cob(II)alamin (binding/association)
Cobamide coenzyme -> WV31_04305 [MUT]
Cobamide coenzyme --- WV31_04050 [MMAA]/WV31_05645 [MMAA]
WV31_04050 [MMAA]/WV31_05645 [MMAA] --- WV31_04305 [MUT]

[Genes]
WV31_15315: ATP:cob(I)alamin adenosyltransferase [K00798; EC 2.5.1.17]
WV31_04050: ATPase/protein kinase [K07588; EC 3.6.5.-]
WV31_05645: ArgK protein [K07588; EC 3.6.5.-]
WV31_04305: methylmalonyl-CoA mutase [K01847; EC 5.4.99.2]
WV31_03740: methionine synthase [K00548; EC 2.1.1.13]
